A KEGG organism pathway
Organism: Atlantibacter hermannii (Prokaryotes > Bacteria > Enterobacteria > Atlantibacter) (part 1 of 2)
Derived from the reference map by orthology, which does not show that the pathway is active here.

[Reaction sequence 1]
1) beta-D-Glucose 6-phosphate <=> D-Glucono-1,5-lactone 6-phosphate. beta-D-Glucose 6-phosphate + NADP+ <=> D-Glucono-1,5-lactone 6-phosphate + NADPH + H+ (R02736, EC 1.1.1.363, 1.1.1.49). Catalysed by glucose-6-phosphate 1-dehydrogenase: zwf (NCTC12129_01991). Alternatively: beta-D-Glucose 6-phosphate + NAD+ <=> D-Glucono-1,5-lactone 6-phosphate + NADH + H+ (R10907, EC 1.1.1.363). Catalysed by glucose-6-phosphate 1-dehydrogenase: zwf.
2) D-Glucono-1,5-lactone 6-phosphate <=> 6-Phospho-D-gluconate. D-Glucono-1,5-lactone 6-phosphate + H2O <=> 6-Phospho-D-gluconate (R02035, EC 3.1.1.31). Catalysed by 6-phosphogluconolactonase: pgl (NCTC12129_03448).
3) 6-Phospho-D-gluconate <=> D-Ribulose 5-phosphate. 6-Phospho-D-gluconate + NADP+ <=> D-Ribulose 5-phosphate + CO2 + NADPH + H+ (R01528, EC 1.1.1.44). Catalysed by 6-phosphogluconate dehydrogenase: gnd (NCTC12129_03339). Alternatively: 6-Phospho-D-gluconate + NAD+ <=> D-Ribulose 5-phosphate + CO2 + NADH + H+ (R10221, EC 1.1.1.343). Catalysed by 6-phosphogluconate dehydrogenase: gnd.
4) D-Ribulose 5-phosphate <=> D-Xylulose 5-phosphate (R01529, EC 5.1.3.1). Catalysed by ribulose-phosphate 3-epimerase: rpe (NCTC12129_00397).
5) From the product of step 3: D-Ribulose 5-phosphate <=> D-Ribose 5-phosphate. D-Ribose 5-phosphate <=> D-Ribulose 5-phosphate (R01056, EC 5.3.1.6). Catalysed by ribose 5-phosphate isomerase A: rpiA (NCTC12129_04107); ribose 5-phosphate isomerase B: rpiB (NCTC12129_01608).
6) D-Ribose 5-phosphate + D-Xylulose 5-phosphate <=> Sedoheptulose 7-phosphate + D-Glyceraldehyde 3-phosphate. Sedoheptulose 7-phosphate + D-Glyceraldehyde 3-phosphate <=> D-Ribose 5-phosphate + D-Xylulose 5-phosphate (R01641, EC 2.2.1.1). Catalysed by transketolase: tktB_1 (NCTC12129_01375), dxs_3 (NCTC12129_02461), tktB_4 (NCTC12129_02463), tktA (NCTC12129_04129).
7) Sedoheptulose 7-phosphate + D-Glyceraldehyde 3-phosphate <=> D-Erythrose 4-phosphate + D-Fructose 6-phosphate (R08575, EC 2.2.1.2). Catalysed by transaldolase: talA_2 (NCTC12129_01379), talA_3 (NCTC12129_01606), tal2_1 (NCTC12129_04267).
8) D-Erythrose 4-phosphate + D-Xylulose 5-phosphate <=> D-Fructose 6-phosphate + D-Glyceraldehyde 3-phosphate. D-Fructose 6-phosphate + D-Glyceraldehyde 3-phosphate <=> D-Erythrose 4-phosphate + D-Xylulose 5-phosphate (R01067, EC 2.2.1.1). Catalysed by transketolase: tktB_1, dxs_3, tktB_4, tktA.
9) D-Fructose 6-phosphate <=> alpha-D-Glucose 6-phosphate. alpha-D-Glucose 6-phosphate <=> D-Fructose 6-phosphate (R13199, EC 5.3.1.9). Catalysed by glucose-6-phosphate isomerase: pgi (NCTC12129_04617).
10) alpha-D-Glucose 6-phosphate <=> beta-D-Glucose 6-phosphate (R02739, EC 5.1.3.15, 5.3.1.9). Catalysed by glucose-6-phosphate 1-epimerase: yeaD (NCTC12129_02250); glucose-6-phosphate isomerase: pgi.

[Reaction sequence 2]
1) D-Galacturonate <=> D-Tagaturonate (R01983, EC 5.3.1.12). Catalysed by glucuronate isomerase: uxaC_1 (NCTC12129_00658), uxaC_2 (NCTC12129_02518).
2) D-Tagaturonate <=> D-Altronate. D-Altronate + NAD+ <=> D-Tagaturonate + NADH + H+ (R02555, EC 1.1.1.58). Catalysed by tagaturonate reductase: uxaB (NCTC12129_02620).
3) D-Altronate <=> 2-Dehydro-3-deoxy-D-gluconate. D-Altronate <=> 2-Dehydro-3-deoxy-D-gluconate + H2O (R01540, EC 4.2.1.7). Catalysed by altronate hydrolase: uxaA (NCTC12129_00659).
4) 2-Dehydro-3-deoxy-D-gluconate <=> 2-Dehydro-3-deoxy-6-phospho-D-gluconate. ATP + 2-Dehydro-3-deoxy-D-gluconate <=> ADP + 2-Dehydro-3-deoxy-6-phospho-D-gluconate (R01541, EC 2.7.1.45). Catalysed by 2-dehydro-3-deoxygluconokinase: iolC_1 (NCTC12129_00136), iolC_2 (NCTC12129_00195).
5) 2-Dehydro-3-deoxy-6-phospho-D-gluconate <=> Pyruvate + D-Glyceraldehyde 3-phosphate. 2-Dehydro-3-deoxy-6-phospho-D-gluconate <=> D-Glyceraldehyde 3-phosphate + Pyruvate (R05605, EC 4.1.2.14). Catalysed by 2-dehydro-3-deoxyphosphogluconate aldolase / (4S)-4-hydroxy-2-oxoglutarate aldolase: eda (NCTC12129_01993).

[Reaction sequence 3]
1) Sulfate <=> Adenylyl sulfate. ATP + Sulfate <=> Diphosphate + Adenylyl sulfate (R00529, EC 2.7.7.4). Catalysed by sulfate adenylyltransferase subunit 1: cysN_1 (NCTC12129_03952); sulfate adenylyltransferase subunit 2: cysD (NCTC12129_03954).
2) Adenylyl sulfate <=> 3'-Phosphoadenylyl sulfate. ATP + Adenylyl sulfate <=> ADP + 3'-Phosphoadenylyl sulfate (R00509, EC 2.7.1.25). Catalysed by adenylylsulfate kinase: cysC (NCTC12129_03951).
3) 3'-Phosphoadenylyl sulfate <=> Sulfite. Thioredoxin + 3'-Phosphoadenylyl sulfate <=> Thioredoxin disulfide + Sulfite + Adenosine 3',5'-bisphosphate (R02021, EC 1.8.4.8). Catalysed by phosphoadenosine phosphosulfate reductase: cysH (NCTC12129_03957).
4) Sulfite <=> Hydrogen sulfide. Hydrogen sulfide + 3 NADP+ + 3 H2O <=> Sulfite + 3 NADPH + 3 H+ (R00858, EC 1.8.1.2). Catalysed by sulfite reductase (NADPH) flavoprotein alpha-component: cysJ (NCTC12129_03959); sulfite reductase (NADPH) hemoprotein beta-component: cysI (NCTC12129_03958).

[Reaction sequence 4]
1) Nitrate <=> Nitrite. Nitrite + Acceptor + H2O <=> Nitrate + Reduced acceptor (R00798, EC 1.7.99.-). Catalysed by nitrate reductase / nitrite oxidoreductase, alpha subunit: narZ (NCTC12129_02451), narG_1 (NCTC12129_02982); nitrate reductase / nitrite oxidoreductase, beta subunit: narY (NCTC12129_02450), narH_2 (NCTC12129_02981); assimilatory nitrate reductase catalytic subunit: narB (NCTC12129_02992), napA_4 (NCTC12129_02993); nitrate reductase gamma subunit: narI2 (NCTC12129_02448), narI (NCTC12129_02978); nitrate reductase (cytochrome), electron transfer subunit: napB (NCTC12129_01369). Alternatively: Nitrate + Hydroquinone <=> Nitrite + Quinone + H2O (R09497, EC 1.7.5.1). Catalysed by nitrate reductase / nitrite oxidoreductase, alpha subunit: narZ, narG_1; nitrate reductase / nitrite oxidoreductase, beta subunit: narY, narH_2; nitrate reductase gamma subunit: narI2, narI.
2) Nitrite <=> Ammonia. Ammonia + 3 NAD+ + 2 H2O <=> Nitrite + 3 NADH + 3 H+ (R00787, EC 1.7.1.15, 1.7.1.4). Catalysed by nitrite reductase [NAD(P)H]: nirB_2 (NCTC12129_02994), nirB_3 (NCTC12129_02995), nirB_4 (NCTC12129_02996), nirB_5 (NCTC12129_02997); nitrite reductase (NADH) large subunit: nirB_1 (NCTC12129_00408); nitrite reductase (NADH) small subunit: nirD (NCTC12129_00407). Alternatively: Ammonia + 2 H2O + 6 Ferricytochrome c <=> Nitrite + 6 Ferrocytochrome c + 6 H+ (R05712, EC 1.7.2.2). Catalysed by nitrite reductase (cytochrome c-552): nrfA_1 (NCTC12129_00045).

[Reaction sequence 5]
1) Acetyl-CoA <=> Acetyl phosphate. Acetyl-CoA + Orthophosphate <=> CoA + Acetyl phosphate (R00230, EC 2.3.1.8). Catalysed by phosphate acetyltransferase: pta_1 (NCTC12129_01514); putative phosphotransacetylase: pduL (NCTC12129_00731).
2) Acetyl phosphate <=> Acetate. ATP + Acetate <=> ADP + Acetyl phosphate (R00315, EC 2.7.2.1). Catalysed by acetate kinase: ackA (NCTC12129_01516).

[Reaction sequence 6]
1) Phosphoenolpyruvate + CO2 <=> Oxaloacetate. Orthophosphate + Oxaloacetate <=> H2O + Phosphoenolpyruvate + CO2 (R00345, EC 4.1.1.31). Catalysed by phosphoenolpyruvate carboxylase: ppc_2 (NCTC12129_04815).
2) Oxaloacetate <=> (S)-Malate. (S)-Malate + NAD+ <=> Oxaloacetate + NADH + H+ (R00342, EC 1.1.1.37). Catalysed by malate dehydrogenase: mdh_1 (NCTC12129_00544).

[Reaction sequence 7 (genes listed for only part of it)]
1) CO2 + D-Ribulose 1,5-bisphosphate <=> 3-Phospho-D-glycerate. Reaction R00024. No gene is listed for this step.
2) 3-Phospho-D-glycerate <=> 3-Phospho-D-glyceroyl phosphate. ATP + 3-Phospho-D-glycerate <=> ADP + 3-Phospho-D-glyceroyl phosphate (R01512, EC 2.7.2.3). Catalysed by phosphoglycerate kinase: pgk (NCTC12129_04115).
3) 3-Phospho-D-glyceroyl phosphate <=> D-Glyceraldehyde 3-phosphate. D-Glyceraldehyde 3-phosphate + Orthophosphate + NAD+ <=> 3-Phospho-D-glyceroyl phosphate + NADH + H+ (R01061, EC 1.2.1.12). Catalysed by glyceraldehyde 3-phosphate dehydrogenase (phosphorylating): gapA_1 (NCTC12129_02251).
4) D-Glyceraldehyde 3-phosphate <=> Glycerone phosphate (R01015, EC 5.3.1.1). Catalysed by triosephosphate isomerase (TIM): tpiA_1 (NCTC12129_01615), tpiA_2 (NCTC12129_04843).
5) D-Glyceraldehyde 3-phosphate + Glycerone phosphate <=> D-Fructose 1,6-bisphosphate. D-Fructose 1,6-bisphosphate <=> Glycerone phosphate + D-Glyceraldehyde 3-phosphate (R01068, EC 4.1.2.13). Catalysed by fructose-bisphosphate aldolase, class II: fba_1 (NCTC12129_04113), fbaA (NCTC12129_04555); fructose-bisphosphate aldolase, class I: fbaB (NCTC12129_01728).
6) D-Fructose 1,6-bisphosphate <=> D-Fructose 6-phosphate. D-Fructose 1,6-bisphosphate + H2O <=> D-Fructose 6-phosphate + Orthophosphate (R00762, EC 3.1.3.11). Catalysed by fructose-1,6-bisphosphatase II: yggF (NCTC12129_04124), glpX (NCTC12129_04839); fructose-1,6-bisphosphatase I: fbp (NCTC12129_04391).
7) D-Fructose 6-phosphate + D-Glyceraldehyde 3-phosphate <=> D-Erythrose 4-phosphate + D-Xylulose 5-phosphate. Reaction R01067 (tktB_1, dxs_3, tktB_4, tktA), as in step 8 of reaction sequence 1.
8) D-Erythrose 4-phosphate + Glycerone phosphate <=> Sedoheptulose 1,7-bisphosphate. Sedoheptulose 1,7-bisphosphate <=> Glycerone phosphate + D-Erythrose 4-phosphate (R01829, EC 4.1.2.13). Catalysed by fructose-bisphosphate aldolase, class II: fba_1, fbaA; fructose-bisphosphate aldolase, class I: fbaB.
9) From the product of step 7: D-Erythrose 4-phosphate + D-Fructose 6-phosphate <=> Sedoheptulose 7-phosphate + D-Glyceraldehyde 3-phosphate. Reaction R08575 (talA_2, talA_3, tal2_1), as in step 7 of reaction sequence 1.
10) From the product of step 8: Sedoheptulose 1,7-bisphosphate <=> Sedoheptulose 7-phosphate. Reaction R01845. No gene is listed for this step.
11) Sedoheptulose 7-phosphate + D-Glyceraldehyde 3-phosphate <=> D-Ribose 5-phosphate + D-Xylulose 5-phosphate. Reaction R01641 (tktB_1, dxs_3, tktB_4, tktA), as in step 6 of reaction sequence 1.
12) D-Ribose 5-phosphate <=> D-Ribulose 5-phosphate. Reaction R01056 (rpiA, rpiB), as in step 5 of reaction sequence 1.
13) From the product of step 11: D-Xylulose 5-phosphate <=> D-Ribulose 5-phosphate. Reaction R01529 (rpe), as in step 4 of reaction sequence 1.
14) D-Ribulose 5-phosphate <=> D-Ribulose 1,5-bisphosphate. ATP + D-Ribulose 5-phosphate <=> ADP + D-Ribulose 1,5-bisphosphate (R01523, EC 2.7.1.19). Catalysed by phosphoribulokinase: cfxP (NCTC12129_00420).

[Reaction sequence 8 (genes listed for only part of it)]
1) Acetyl-CoA <=> Pyruvate. 2 Reduced ferredoxin + Acetyl-CoA + CO2 + 2 H+ <=> 2 Oxidized ferredoxin + Pyruvate + CoA (R01196, EC 1.2.7.1). Catalysed by pyruvate-ferredoxin/flavodoxin oxidoreductase: porA (NCTC12129_02847). Alternatively: Pyruvate + CoA + Oxidized flavodoxin <=> Acetyl-CoA + CO2 + Reduced flavodoxin (R10866, EC 1.2.8.1). Catalysed by pyruvate-ferredoxin/flavodoxin oxidoreductase: porA.
2) Pyruvate <=> Phosphoenolpyruvate. ATP + Pyruvate + H2O <=> AMP + Phosphoenolpyruvate + Orthophosphate (R00199, EC 2.7.9.2). Catalysed by pyruvate, water dikinase: ppsA (NCTC12129_02310).
3) Phosphoenolpyruvate <=> Oxaloacetate. Reaction R00345 (ppc_2), as in step 1 of reaction sequence 6.
4) Oxaloacetate <=> (S)-Malate. Reaction R00342 (mdh_1), as in step 2 of reaction sequence 6.
5) (S)-Malate <=> Fumarate. (S)-Malate <=> Fumarate + H2O (R01082, EC 4.2.1.2). Catalysed by fumarate hydratase D: ydhZ (NCTC12129_02335); fumarate hydratase, class I: fumA (NCTC12129_02415); fumarate hydratase, class II: fumC (NCTC12129_02416); fumarate hydratase E: yggD (NCTC12129_04123).
6) Fumarate <=> Succinate. Quinone + Succinate <=> Hydroquinone + Fumarate (R02164, EC 1.3.5.1). Catalysed by succinate dehydrogenase flavoprotein subunit: sdhA (NCTC12129_03491); succinate dehydrogenase iron-sulfur subunit: sdhB (NCTC12129_03490); succinate dehydrogenase cytochrome b subunit: sdhC (NCTC12129_03493); succinate dehydrogenase membrane anchor subunit: sdhD (NCTC12129_03492); succinate dehydrogenase flavoprotein subunit: frdA (NCTC12129_04471); succinate dehydrogenase iron-sulfur subunit: frdB (NCTC12129_04472); succinate dehydrogenase subunit C: frdC (NCTC12129_04473); succinate dehydrogenase subunit D: frdD (NCTC12129_04474).
7) Succinate <=> Succinyl-CoA. ATP + Succinate + CoA <=> ADP + Orthophosphate + Succinyl-CoA (R00405, EC 6.2.1.5). Catalysed by succinyl-CoA synthetase alpha subunit: sucD (NCTC12129_03486); succinyl-CoA synthetase beta subunit: sucC (NCTC12129_03487).
8) Succinyl-CoA <=> 2-Oxoglutarate. Reaction R01197. No gene is listed for this step.
9) 2-Oxoglutarate <=> Isocitrate. Isocitrate + NADP+ <=> 2-Oxoglutarate + CO2 + NADPH + H+ (R00267, EC 1.1.1.42). Catalysed by isocitrate dehydrogenase: icdA (NCTC12129_02174).
10) Isocitrate <=> cis-Aconitate. Isocitrate <=> cis-Aconitate + H2O (R01900, EC 4.2.1.3). Catalysed by aconitate hydratase: acnA_3 (NCTC12129_02904); aconitate hydratase 2 / 2-methylisocitrate dehydratase: acnB (NCTC12129_00910); aconitate hydratase A / 2-methylisocitrate dehydratase: acnA_3 (NCTC12129_02904), acnA_2 (NCTC12129_02903).
11) cis-Aconitate <=> Citrate. Citrate <=> cis-Aconitate + H2O (R01325, EC 4.2.1.3). Catalysed by aconitate hydratase: acnA_3; aconitate hydratase 2 / 2-methylisocitrate dehydratase: acnB; aconitate hydratase A / 2-methylisocitrate dehydratase: acnA_3, acnA_2.
12) Citrate <=> (3S)-Citryl-CoA. Reaction R01322. No gene is listed for this step.
13) (3S)-Citryl-CoA <=> Oxaloacetate + Acetyl-CoA. Reaction R00354. No gene is listed for this step.

[Reaction sequence 9 (genes listed for only part of it)]
1) L-Lysine <=> Cadaverine. L-Lysine <=> Cadaverine + CO2 (R00462, EC 4.1.1.18). Catalysed by lysine decarboxylase: ldcC (NCTC12129_00982), cadA (NCTC12129_00987).
2) Cadaverine <=> 5-Aminopentanal. Cadaverine + 2-Oxoglutarate <=> 5-Aminopentanal + L-Glutamate (R12214, EC 2.6.1.82). Catalysed by putrescine aminotransferase: patA (NCTC12129_00716).
3) 5-Aminopentanal <=> 5-Aminopentanoate. 5-Aminopentanal + NAD+ + H2O <=> 5-Aminopentanoate + NADH + H+ (R12215, EC 1.2.1.19). Catalysed by aminobutyraldehyde dehydrogenase: ydcW (NCTC12129_02711).
4) 5-Aminopentanoate <=> 5-Oxopentanoate. Reaction R02274. No gene is listed for this step.
5) 5-Oxopentanoate <=> Glutarate. 5-Oxopentanoate + NAD+ + H2O <=> Glutarate + NADH + H+ (R02401, EC 1.2.1.20). Catalysed by succinate-semialdehyde dehydrogenase / glutarate-semialdehyde dehydrogenase: gabD_2 (NCTC12129_00538).
6) Glutarate + 2-Oxoglutarate <=> (S)-2-Hydroxyglutarate + Succinate. Reaction R12216. No gene is listed for this step.
7) (S)-2-Hydroxyglutarate <=> 2-Oxoglutarate. Reaction R12217. No gene is listed for this step.

[Further reactions]
- Acetyl-CoA <=> Malonyl-CoA. ATP + Acetyl-CoA + HCO3- <=> ADP + Orthophosphate + Malonyl-CoA (R00742, EC 6.4.1.2). Catalysed by acetyl-CoA carboxylase, biotin carboxylase subunit: accC_2 (NCTC12129_00515); acetyl-CoA carboxylase carboxyl transferase subunit alpha: accA (NCTC12129_00981); acetyl-CoA carboxylase carboxyl transferase subunit beta: accD (NCTC12129_01492); acetyl-CoA carboxylase biotin carboxyl carrier protein: accB (NCTC12129_00516).
- 3-Hydroxypropionyl-CoA <=> Propenoyl-CoA. 3-Hydroxypropionyl-CoA <=> Propenoyl-CoA + H2O (R03045, EC 4.2.1.17). Catalysed by 3-hydroxyacyl-CoA dehydrogenase / enoyl-CoA hydratase / 3-hydroxybutyryl-CoA epimerase: fadJ (NCTC12129_01468); 3-hydroxyacyl-CoA dehydrogenase / enoyl-CoA hydratase / 3-hydroxybutyryl-CoA epimerase / enoyl-CoA isomerase: fadB (NCTC12129_04706).
- Propenoyl-CoA <=> Propanoyl-CoA. Propanoyl-CoA + NADP+ <=> Propenoyl-CoA + NADPH + H+ (R00919, EC 1.3.1.-). Catalysed by acrylyl-CoA reductase (NADPH): yhdH (NCTC12129_00520).
- Crotonoyl-CoA <=> (S)-3-Hydroxybutanoyl-CoA. (S)-3-Hydroxybutanoyl-CoA <=> Crotonoyl-CoA + H2O (R03026, EC 4.2.1.17). Catalysed by 3-hydroxyacyl-CoA dehydrogenase / enoyl-CoA hydratase / 3-hydroxybutyryl-CoA epimerase: fadJ; 3-hydroxyacyl-CoA dehydrogenase / enoyl-CoA hydratase / 3-hydroxybutyryl-CoA epimerase / enoyl-CoA isomerase: fadB.
- (S)-3-Hydroxybutanoyl-CoA <=> Acetoacetyl-CoA. (S)-3-Hydroxybutanoyl-CoA + NAD+ <=> Acetoacetyl-CoA + NADH + H+ (R01975, EC 1.1.1.35). Catalysed by 3-hydroxyacyl-CoA dehydrogenase / enoyl-CoA hydratase / 3-hydroxybutyryl-CoA epimerase: fadJ; 3-hydroxyacyl-CoA dehydrogenase / enoyl-CoA hydratase / 3-hydroxybutyryl-CoA epimerase / enoyl-CoA isomerase: fadB.
- Acetoacetyl-CoA <=> Acetyl-CoA. 2 Acetyl-CoA <=> CoA + Acetoacetyl-CoA (R00238, EC 2.3.1.16, 2.3.1.9). Catalysed by acetyl-CoA C-acetyltransferase: atoB_2 (NCTC12129_01588), yqeF (NCTC12129_04039); acetyl-CoA acyltransferase: fadI (NCTC12129_01467), fadA (NCTC12129_04707).
- 2-Hydroxymuconate <=> gamma-Oxalocrotonate (R03966, EC 5.3.2.6). Catalysed by 4-oxalocrotonate tautomerase: pptA (NCTC12129_02671).
- Acetaldehyde <=> Acetyl-CoA. Acetaldehyde + CoA + NAD+ <=> Acetyl-CoA + NADH + H+ (R00228, EC 1.2.1.10). Catalysed by acetaldehyde dehydrogenase / alcohol dehydrogenase: adhE_2 (NCTC12129_02952).
- 2-Hydroxy-5-methyl-cis,cis-muconate <=> 2-Oxo-5-methyl-cis-muconate (R05389, EC 5.3.2.6). Catalysed by 4-oxalocrotonate tautomerase: pptA.
- Oxaloacetate + Acetyl-CoA <=> Citrate. Citrate + CoA <=> Acetyl-CoA + H2O + Oxaloacetate (R00351, EC 2.3.3.1). Catalysed by citrate synthase: gltA (NCTC12129_03494).
- Isocitrate <=> Oxalosuccinate. Isocitrate + NADP+ <=> Oxalosuccinate + NADPH + H+ (R01899, EC 1.1.1.42). Catalysed by isocitrate dehydrogenase: icdA.
- Oxalosuccinate <=> 2-Oxoglutarate. Oxalosuccinate <=> 2-Oxoglutarate + CO2 (R00268, EC 1.1.1.42). Catalysed by isocitrate dehydrogenase: icdA.
- 2-Oxoglutarate <=> L-Glutamate. L-Glutamate + NADP+ + H2O <=> 2-Oxoglutarate + Ammonia + NADPH + H+ (R00248, EC 1.4.1.13, 1.4.1.4). Catalysed by glutamate dehydrogenase (NADP+): gdhA (NCTC12129_02262); glutamate synthase (NADPH) large chain: gltB (NCTC12129_04388); glutamate synthase (NADPH) small chain: gltD_2 (NCTC12129_04389).
- L-Lysine <=> D-Lysine (R00460, EC 5.1.1.10). Catalysed by amino-acid racemase: ygeA (NCTC12129_04035).
- 2-Oxoadipate <=> (R)-2-Hydroxyglutarate. 2-Oxoadipate + Oxygen <=> (R)-2-Hydroxyglutarate + CO2 (R13011, EC 1.13.11.93). Catalysed by 2-oxoadipate dioxygenase/decarboxylase: ydcJ (NCTC12129_02746).
- Glycine <=> L-Serine. 5,10-Methylenetetrahydrofolate + Glycine + H2O <=> Tetrahydrofolate + L-Serine (R00945, EC 2.1.2.1). Catalysed by glycine hydroxymethyltransferase: glyA_2 (NCTC12129_01286).
- Hydroxypyruvate <=> D-Glycerate. D-Glycerate + NAD+ <=> Hydroxypyruvate + NADH + H+ (R01388, EC 1.1.1.81). Catalysed by glyoxylate/hydroxypyruvate/2-ketogluconate reductase: tkrA (NCTC12129_00134); glyoxylate/hydroxypyruvate reductase: ycdW (NCTC12129_03197).
- D-Glycerate <=> 2-Phospho-D-glycerate. D-Glycerate + ATP <=> 2-Phospho-D-glycerate + ADP (R08572, EC 2.7.1.165). Catalysed by glycerate 2-kinase: glxK_1 (NCTC12129_03975), glxK_2 (NCTC12129_04310).
- 2-Phospho-D-glycerate <=> Phosphoenolpyruvate. 2-Phospho-D-glycerate <=> Phosphoenolpyruvate + H2O (R00658, EC 4.2.1.11). Catalysed by enolase 1/2/3: eno (NCTC12129_03969).
- 5-Carboxy-2-pentenoyl-CoA <=> (3S)-3-Hydroxyadipyl-CoA. 5-Carboxy-2-pentenoyl-CoA + H2O <=> (3S)-3-Hydroxyadipyl-CoA (R06942, EC 4.2.1.17). Catalysed by 3-hydroxyacyl-CoA dehydrogenase / enoyl-CoA hydratase / 3-hydroxybutyryl-CoA epimerase: fadJ; 3-hydroxyacyl-CoA dehydrogenase / enoyl-CoA hydratase / 3-hydroxybutyryl-CoA epimerase / enoyl-CoA isomerase: fadB.
- (3S)-3-Hydroxyadipyl-CoA <=> 3-Oxoadipyl-CoA. (3S)-3-Hydroxyadipyl-CoA + NAD+ <=> 3-Oxoadipyl-CoA + NADH + H+ (R06941, EC 1.1.1.35). Catalysed by 3-hydroxyacyl-CoA dehydrogenase / enoyl-CoA hydratase / 3-hydroxybutyryl-CoA epimerase: fadJ; 3-hydroxyacyl-CoA dehydrogenase / enoyl-CoA hydratase / 3-hydroxybutyryl-CoA epimerase / enoyl-CoA isomerase: fadB.
- 3-Oxoadipyl-CoA <=> Succinyl-CoA. Succinyl-CoA + Acetyl-CoA <=> CoA + 3-Oxoadipyl-CoA (R00829, EC 2.3.1.16). Catalysed by acetyl-CoA acyltransferase: fadI, fadA.
- Acetate <=> Acetyl-CoA. ATP + Acetate + CoA <=> AMP + Diphosphate + Acetyl-CoA (R00235, EC 6.2.1.1). Catalysed by acetyl-CoA synthetase: acs_1 (NCTC12129_04561), acs_2 (NCTC12129_04562).
- CO2 <=> Formate. CO2 + Hydrogen <=> Formate (R12754, EC 1.17.98.5). Catalysed by formate dehydrogenase (hydrogenase) / hydrogen-dependent carbon dioxide reductase: fdhF_2 (NCTC12129_03658), fdhF_4 (NCTC12129_03684).
- 10-Formyltetrahydrofolate <=> 5,10-Methenyltetrahydrofolate. 5,10-Methenyltetrahydrofolate + H2O <=> 10-Formyltetrahydrofolate + H+ (R01655, EC 3.5.4.9). Catalysed by methylenetetrahydrofolate dehydrogenase (NADP+) / methenyltetrahydrofolate cyclohydrolase: folD (NCTC12129_03721).
- 5,10-Methenyltetrahydrofolate <=> 5,10-Methylenetetrahydrofolate. 5,10-Methylenetetrahydrofolate + NADP+ <=> 5,10-Methenyltetrahydrofolate + NADPH (R01220, EC 1.5.1.5). Catalysed by methylenetetrahydrofolate dehydrogenase (NADP+) / methenyltetrahydrofolate cyclohydrolase: folD.
- 5,10-Methylenetetrahydrofolate <=> 5-Methyltetrahydrofolate. 5-Methyltetrahydrofolate + NAD+ <=> 5,10-Methylenetetrahydrofolate + NADH + H+ (R07168, EC 1.5.1.54). Catalysed by methylenetetrahydrofolate reductase (NADH): metF (NCTC12129_04819).
- (2R)-3-Sulfolactate <=> 3-Sulfopyruvate. (2R)-3-Sulfolactate + NAD+ <=> 3-Sulfopyruvate + NADH + H+ (R07136, EC 1.1.1.37). Catalysed by malate dehydrogenase: mdh_1.
- D-Galactonate <=> 2-Dehydro-3-deoxy-D-galactonate. D-Galactonate <=> 2-Dehydro-3-deoxy-D-galactonate + H2O (R03033, EC 4.2.1.6). Catalysed by galactonate dehydratase: dgoD (NCTC12129_00009).
- L-Aspartate <=> 4-Phospho-L-aspartate. ATP + L-Aspartate <=> ADP + 4-Phospho-L-aspartate (R00480, EC 2.7.2.4). Catalysed by aspartate kinase: lysC (NCTC12129_04618); bifunctional aspartokinase / homoserine dehydrogenase 1: thrA (NCTC12129_04276); bifunctional aspartokinase / homoserine dehydrogenase 2: metL_2 (NCTC12129_04821).
- 4-Phospho-L-aspartate <=> L-Aspartate 4-semialdehyde. L-Aspartate 4-semialdehyde + Orthophosphate + NADP+ <=> 4-Phospho-L-aspartate + NADPH + H+ (R02291, EC 1.2.1.11). Catalysed by aspartate-semialdehyde dehydrogenase: asd (NCTC12129_00349).
- Ascorbate <=> L-Ascorbate 6-phosphate. Protein N(pi)-phospho-L-histidine + Ascorbate <=> Protein histidine + L-Ascorbate 6-phosphate (R07671, EC 2.7.1.194). Catalysed by ascorbate PTS system EIIA or EIIAB component: ulaC (NCTC12129_02543); ascorbate PTS system EIIB component: ulaB (NCTC12129_02544); ascorbate PTS system EIIC component: ulaA (NCTC12129_02545).
- L-Ribulose 5-phosphate <=> D-Xylulose 5-phosphate (R05850, EC 5.1.3.4). Catalysed by L-ribulose-5-phosphate 4-epimerase: araD_2 (NCTC12129_04201).
- D-Fructose 6-phosphate <=> D-Fructose 1,6-bisphosphate. ATP + D-Fructose 6-phosphate <=> ADP + D-Fructose 1,6-bisphosphate (R00756, EC 2.7.1.11). Catalysed by 6-phosphofructokinase 1: pfkA (NCTC12129_04853); 6-phosphofructokinase 2: pfkB (NCTC12129_02290).
- 6-Phospho-D-gluconate <=> 2-Dehydro-3-deoxy-6-phospho-D-gluconate. 6-Phospho-D-gluconate <=> 2-Dehydro-3-deoxy-6-phospho-D-gluconate + H2O (R02036, EC 4.2.1.12). Catalysed by phosphogluconate dehydratase: edd (NCTC12129_01992).
- Oxaloacetate <=> Phosphoenolpyruvate. ATP + Oxaloacetate <=> ADP + Phosphoenolpyruvate + CO2 (R00341, EC 4.1.1.49). Catalysed by phosphoenolpyruvate carboxykinase (ATP): pckA_1 (NCTC12129_00380).
- (S)-Malate <=> Pyruvate + CO2. (S)-Malate + NADP+ <=> Pyruvate + CO2 + NADPH + H+ (R00216, EC 1.1.1.40). Catalysed by malate dehydrogenase (oxaloacetate-decarboxylating)(NADP+): maeB (NCTC12129_01380).
- Nitrite <=> Ammonia. Ammonia + 3 NADP+ + 2 H2O <=> Nitrite + 3 NADPH + 3 H+ (R00789, EC 1.7.1.4). Catalysed by nitrite reductase [NAD(P)H]: nirB_2, nirB_3, nirB_4, nirB_5.
- (Z)-But-2-ene-1,2,3-tricarboxylate <=> (2S,3R)-3-Hydroxybutane-1,2,3-tricarboxylate. (2S,3R)-3-Hydroxybutane-1,2,3-tricarboxylate <=> (Z)-But-2-ene-1,2,3-tricarboxylate + H2O (R04425, EC 4.2.1.99). Catalysed by aconitate hydratase 2 / 2-methylisocitrate dehydratase: acnB; aconitate hydratase A / 2-methylisocitrate dehydratase: acnA_3, acnA_2.
- Acetaldehyde <=> Acetate. Acetaldehyde + NADP+ + H2O <=> Acetate + NADPH + H+ (R00711, EC 1.2.1.-). Catalysed by aldehyde dehydrogenase: aldB (NCTC12129_02535).
- Glycolate <=> Glyoxylate. Glycolate + NADP+ <=> Glyoxylate + NADPH + H+ (R00465, EC 1.1.1.79). Catalysed by glyoxylate/hydroxypyruvate/2-ketogluconate reductase: tkrA; glyoxylate/hydroxypyruvate reductase: ycdW.
- (S)-Malate <=> Glyoxylate. (S)-Malate + CoA <=> Acetyl-CoA + H2O + Glyoxylate (R00472, EC 2.3.3.9). Catalysed by malate synthase: aceB (NCTC12129_04635).
- Pyruvate <=> Phosphoenolpyruvate. ATP + Pyruvate <=> ADP + Phosphoenolpyruvate (R00200, EC 2.7.1.40). Catalysed by pyruvate kinase: pykA (NCTC12129_01989), pykF (NCTC12129_02332).
- Pyruvate <=> Acetyl-CoA. Pyruvate + CoA + NAD+ <=> Acetyl-CoA + CO2 + NADH + H+ (R00209, EC 1.2.1.104). Catalysed by pyruvate dehydrogenase E1 component: aceE (NCTC12129_00903); dihydrolipoyl dehydrogenase: lpdA (NCTC12129_00906); pyruvate dehydrogenase E2 component (dihydrolipoyllysine-residue acetyltransferase): aceF_1 (NCTC12129_00904).
- Pyruvate <=> Acetyl-CoA. Acetyl-CoA + Formate <=> CoA + Pyruvate (R00212, EC 2.3.1.54). Catalysed by formate C-acetyltransferase: pflB2 (NCTC12129_01841), tdcE_2 (NCTC12129_02503).
- Succinate semialdehyde <=> Succinate. Succinate semialdehyde + NAD+ + H2O <=> Succinate + NADH + H+ (R00713, EC 1.2.1.16, 1.2.1.24). Catalysed by succinate-semialdehyde dehydrogenase / glutarate-semialdehyde dehydrogenase: gabD_2; succinate-semialdehyde dehydrogenase: yneI (NCTC12129_02627).
- Succinate semialdehyde <=> Succinate. Succinate semialdehyde + NADP+ + H2O <=> Succinate + NADPH + H+ (R00714, EC 1.2.1.16, 1.2.1.79). Catalysed by succinate-semialdehyde dehydrogenase / glutarate-semialdehyde dehydrogenase: gabD_2; succinate-semialdehyde dehydrogenase: yneI.
- L-Glutamate <=> L-Glutamine. 2 L-Glutamate + NADP+ <=> L-Glutamine + 2-Oxoglutarate + NADPH + H+ (R00114, EC 1.4.1.13). Catalysed by glutamate synthase (NADPH) large chain: gltB; glutamate synthase (NADPH) small chain: gltD_2.
- 2-Oxoglutarate <=> Succinyl-CoA. 2-Oxoglutarate + CoA + NAD+ <=> Succinyl-CoA + CO2 + NADH + H+ (R08549, EC 1.2.1.105). Catalysed by 2-oxoglutarate dehydrogenase E1 component: sucA (NCTC12129_03489); dihydrolipoyl dehydrogenase: lpdA; 2-oxoglutarate dehydrogenase E2 component (dihydrolipoamide succinyltransferase): sucB (NCTC12129_03488).
- 4-Aminobutanoate <=> Succinate semialdehyde. 4-Aminobutanoate + 2-Oxoglutarate <=> Succinate semialdehyde + L-Glutamate (R01648, EC 2.6.1.19). Catalysed by 4-aminobutyrate aminotransferase: goaG (NCTC12129_00320).

Name of this pathway: Microbial metabolism in diverse environments - Atlantibacter hermannii
KEGG pathway ahn01120
Class: Pathway map
